KB18 (AGStecher/OMM12-Resource): mycolate biosynthesis
Organism: Acutalibacter muris
59 reactions and 6 genes.

1. Dodecanoyl-[acyl-carrier protein]:malonyl-CoA C-acyltransferase(decarboxylating, oxoacyl- and enoyl-reducing), EC 1.3.1.9
   H+ + NADH + (2E)-Dodecenoyl-[acp] -> NAD + Dodecanoyl-ACP  (cytosol)
   Genes: QQR28500_1 or QQR29184_1

2. dodecanoyl-[acyl-carrier-protein]:malonyl-[acyl-carrier-protein] C-acyltransferase (decarboxylating), EC 2.3.1.179, 2.3.1.41
   H+ + Dodecanoyl-ACP + Malonyl-acyl-carrierprotein- -> CO2 + 3-oxotetradecanoyl-acp + ACP  (cytosol)
   Genes: QQR28498_1 or QQR28501_1 or QQR29184_1

3. (3R)-3-Hydroxytetradecanoyl-[acyl-carrier-protein]:NADP+ oxidoreductase, EC 2.3.1.86
   NADP + HMA <-> H+ + NADPH + 3-oxotetradecanoyl-acp  (cytosol)
   Genes: QQR29184_1 or QQR32060_1

4. acetyl-CoA:[acyl-carrier-protein] S-acetyltransferase, EC 2.3.1.86
   Acetyl-CoA + ACP <-> CoA + Acetyl-ACP  (cytosol)
   Genes: QQR28501_1 or QQR29184_1

5. Acyl-[acyl-carrier-protein]:malonyl-[acyl-carrier-protein] C-acyltransferase (decarboxylating), EC 2.3.1.179, 2.3.1.41
   H+ + Malonyl-acyl-carrierprotein- + Acetyl-ACP -> CO2 + Acetoacetyl-ACP + ACP  (cytosol)
   Genes: QQR28498_1 or QQR28501_1 or QQR29184_1

6. (3R)-3-Hydroxybutanoyl-[acyl-carrier protein]:NADP+ oxidoreductase, EC 2.3.1.86
   NADP + (R)-3-Hydroxybutanoyl-[acyl-carrier protein] <-> H+ + NADPH + Acetoacetyl-ACP  (cytosol)
   Genes: QQR29184_1 or QQR32060_1

7. Malonyl-CoA:[acyl-carrier-protein] S-malonyltransferase, EC 2.3.1.86
   Malonyl-CoA + ACP -> CoA + Malonyl-acyl-carrierprotein-  (cytosol)
   Genes: QQR28499_1 or QQR29184_1

8. Octanoyl-[acyl-carrier protein]:malonyl-[acyl-carrier-protein] C-acyltransferase (decarboxylating), EC 2.3.1.179, 2.3.1.41
   H+ + Octanoyl-ACP + Malonyl-acyl-carrierprotein- -> CO2 + 3-oxodecanoyl-acp + ACP  (cytosol)
   Genes: QQR28498_1 or QQR28501_1 or QQR29184_1

9. (3R)-3-Hydroxydecanoyl-[acyl-carrier-protein]:NADP+ oxidoreductase, EC 2.3.1.86
   H+ + NADPH + 3-oxodecanoyl-acp -> NADP + (R)-3-Hydroxydecanoyl-[acyl-carrier protein]  (cytosol)
   Genes: QQR29184_1 or QQR32060_1

10. (3R)-3-Hydroxybutanoyl-[acyl-carrier-protein] hydro-lyase, EC 2.3.1.86
   (R)-3-Hydroxydecanoyl-[acyl-carrier protein] <-> H2O + (2E)-Decenoyl-[acp]  (cytosol)
   Genes: QQR29184_1

11. Decanoyl-[acyl-carrier protein]:malonyl-CoA C-acyltransferase(decarboxylating, oxoacyl- and enoyl-reducing), EC 1.3.1.9
   H+ + NADH + (2E)-Decenoyl-[acp] -> NAD + Decanoyl-ACP  (cytosol)
   Genes: QQR28500_1 or QQR29184_1

12. Decanoyl-[acyl-carrier protein]:malonyl-[acyl-carrier-protein] C-acyltransferase (decarboxylating), EC 2.3.1.179, 2.3.1.41
   H+ + Decanoyl-ACP + Malonyl-acyl-carrierprotein- -> CO2 + 3-oxododecanoyl-acp + ACP  (cytosol)
   Genes: QQR28498_1 or QQR28501_1 or QQR29184_1

13. (3R)-3-Hydroxydodecanoyl-[acyl-carrier-protein]:NADP+ oxidoreductase, EC 2.3.1.86
   NADP + D-3-Hydroxydodecanoyl-[acp] <-> H+ + NADPH + 3-oxododecanoyl-acp  (cytosol)
   Genes: QQR29184_1 or QQR32060_1

14. Tetradecanoyl-[acyl-carrier protein]:malonyl-[acyl-carrier-protein] C-acyltransferase (decarboxylating), EC 2.3.1.179, 2.3.1.41
   H+ + Myristoyl-ACP + Malonyl-acyl-carrierprotein- -> CO2 + 3-oxohexadecanoyl-acp + ACP  (cytosol)
   Genes: QQR28498_1 or QQR28501_1 or QQR29184_1

15. (3R)-3-Hydroxypalmitoyl-[acyl-carrier-protein]:NADP+ oxidoreductase, EC 2.3.1.86
   NADP + R-3-hydroxypalmitoyl-acyl-carrierprotein- <-> H+ + NADPH + 3-oxohexadecanoyl-acp  (cytosol)
   Genes: QQR29184_1 or QQR32060_1

16. butyryl-[acyl-carrier protein]:malonyl-[acyl-carrier-protein] C-acyltransferase (decarboxylating), EC 2.3.1.179, 2.3.1.41
   H+ + Butyryl-ACP + Malonyl-acyl-carrierprotein- -> CO2 + 3-Oxohexanoyl-[acp] + ACP  (cytosol)
   Genes: QQR28498_1 or QQR28501_1 or QQR29184_1

17. (3R)-3-Hydroxyhexanoyl-[acyl-carrier-protein]:NADP+ oxidoreductase, EC 2.3.1.86
   NADP + D-3-Hydroxyhexanoyl-[acp] <-> H+ + NADPH + 3-Oxohexanoyl-[acp]  (cytosol)
   Genes: QQR29184_1 or QQR32060_1

18. hexanoyl-[acyl-carrier protein]:malonyl-[acyl-carrier-protein] C-acyltransferase (decarboxylating), EC 2.3.1.179, 2.3.1.41
   H+ + Hexanoyl-ACP + Malonyl-acyl-carrierprotein- -> CO2 + 3-oxooctanoyl-acp + ACP  (cytosol)
   Genes: QQR28498_1 or QQR28501_1 or QQR29184_1

19. (3R)-3-Hydroxyoctanoyl-[acyl-carrier-protein]:NADP+ oxidoreductase, EC 2.3.1.86
   NADP + (R)-3-Hydroxyoctanoyl-[acyl-carrier protein] <-> H+ + NADPH + 3-oxooctanoyl-acp  (cytosol)
   Genes: QQR29184_1 or QQR32060_1

20. 3-oxoacyl-[acyl-carrier-protein] synthase (n-C12:1), EC 2.3.1.179, 2.3.1.41
   H+ + Malonyl-acyl-carrierprotein- + cis-dec-3-enoyl-[acyl-carrier protein] -> CO2 + ACP + 3-oxo-cis-dodec-5-enoyl-[acyl-carrier protein]  (cytosol)
   Genes: QQR28498_1

21. 3-oxoacyl-[acyl-carrier-protein] reductase (n-C12:1), EC 1.1.1.100
   H+ + NADPH + 3-oxo-cis-dodec-5-enoyl-[acyl-carrier protein] <-> NADP + (R)-3-hydroxy-cis-dodec-5-enoyl-[acyl-carrier protein]  (cytosol)
   Genes: QQR32060_1

22. 3-hydroxyacyl-[acyl-carrier-protein] dehydratase (n-C12:1), EC 4.2.1.59, 4.2.1.58, 4.2.1.60, 4.2.1.61
   (R)-3-hydroxy-cis-dodec-5-enoyl-[acyl-carrier protein] -> H2O + trans-3-cis-5-dodecenoyl-[acyl-carrier protein]  (cytosol)

23. enoyl-[acyl-carrier-protein] reductase (NADH) (n-C12:1), EC 1.3.1.9
   H+ + NADH + trans-3-cis-5-dodecenoyl-[acyl-carrier protein] <-> NAD + cis-dodec-5-enoyl-[acyl-carrier protein]  (cytosol)
   Genes: QQR28500_1

24. 3-oxoacyl-[acyl-carrier-protein] synthase (n-C14:1), EC 2.3.1.179, 2.3.1.41
   H+ + Malonyl-acyl-carrierprotein- + cis-dodec-5-enoyl-[acyl-carrier protein] -> CO2 + ACP + 3-oxo-cis-myristol-7-eoyl-[acyl-carrier protein]  (cytosol)
   Genes: QQR28498_1

25. 3-oxoacyl-[acyl-carrier-protein] reductase (n-C14:1), EC 1.1.1.100
   H+ + NADPH + 3-oxo-cis-myristol-7-eoyl-[acyl-carrier protein] <-> NADP + (R)-3-hydroxy-cis-myristol-7-eoyl-[acyl-carrier protein]  (cytosol)
   Genes: QQR32060_1

26. 3-hydroxyacyl-[acyl-carrier-protein] dehydratase (n-C14:1), EC 4.2.1.59, 4.2.1.58, 4.2.1.60, 4.2.1.61
   (R)-3-hydroxy-cis-myristol-7-eoyl-[acyl-carrier protein] -> H2O + trans-3-cis-7-myristoleoyl-[acyl-carrier protein]  (cytosol)

27. enoyl-[acyl-carrier-protein] reductase (NADH) (n-C14:1), EC 1.3.1.9
   H+ + NADH + trans-3-cis-7-myristoleoyl-[acyl-carrier protein] <-> NAD + Tetradecenoyl-ACP  (cytosol)
   Genes: QQR28500_1

28. 3-oxoacyl-[acyl-carrier-protein] synthase (n-C16:1), EC 2.3.1.179, 2.3.1.41
   H+ + Malonyl-acyl-carrierprotein- + Tetradecenoyl-ACP -> CO2 + ACP + 3-oxo-cis-palm-9-eoyl-[acyl-carrier protein]  (cytosol)
   Genes: QQR28498_1

29. 3-oxoacyl-[acyl-carrier-protein] reductase (n-C16:1), EC 1.1.1.100
   H+ + NADPH + 3-oxo-cis-palm-9-eoyl-[acyl-carrier protein] <-> NADP + (R)-3-hydroxy-cis-palm-9-eoyl-[acyl-carrier protein]  (cytosol)
   Genes: QQR32060_1

30. 3-hydroxyacyl-[acyl-carrier-protein] dehydratase (n-C16:1), EC 4.2.1.59, 4.2.1.58, 4.2.1.60, 4.2.1.61
   (R)-3-hydroxy-cis-palm-9-eoyl-[acyl-carrier protein] -> H2O + trans-3-cis-9-palmitoleoyl-[acyl-carrier protein]  (cytosol)

31. enoyl-[acyl-carrier-protein] reductase (NADH) (n-C16:1), EC 1.3.1.9
   H+ + NADH + trans-3-cis-9-palmitoleoyl-[acyl-carrier protein] <-> NAD + Hexadecenoyl-ACP  (cytosol)
   Genes: QQR28500_1

32. 3-oxoacyl-[acyl-carrier-protein] synthase (n-C18:1), EC 2.3.1.179, 2.3.1.41
   H+ + Malonyl-acyl-carrierprotein- + Hexadecenoyl-ACP -> CO2 + ACP + 3-oxo-cis-vacc-11-enoyl-[acyl-carrier protein]  (cytosol)
   Genes: QQR28498_1

33. 3-oxoacyl-[acyl-carrier-protein] reductase (n-C18:1), EC 1.1.1.100
   H+ + NADPH + 3-oxo-cis-vacc-11-enoyl-[acyl-carrier protein] <-> NADP + (R)-3-hydroxy-cis-vacc-11-enoyl-[acyl-carrier protein]  (cytosol)
   Genes: QQR32060_1

34. 3-hydroxyacyl-[acyl-carrier-protein] dehydratase (n-C18:1), EC 4.2.1.59, 4.2.1.58, 4.2.1.60, 4.2.1.61
   (R)-3-hydroxy-cis-vacc-11-enoyl-[acyl-carrier protein] -> H2O + trans-3-cis-11-vacceoyl-[acyl-carrier protein]  (cytosol)

35. enoyl-[acyl-carrier-protein] reductase (NADH) (n-C18:1), EC 1.3.1.9
   H+ + NADH + trans-3-cis-11-vacceoyl-[acyl-carrier protein] <-> NAD + Octadecenoyl-ACP  (cytosol)
   Genes: QQR28500_1

36. 3-oxoacyl-[acyl-carrier-protein] synthase (n-C18:0), EC 2.3.1.179, 2.3.1.41
   H+ + Malonyl-acyl-carrierprotein- + Palmitoyl-ACP -> CO2 + ACP + 3-Oxooctadecanoyl-[acyl-carrier protein]  (cytosol)
   Genes: QQR28498_1

37. 3-oxoacyl-[acyl-carrier-protein] reductase (n-C18:0), EC 1.1.1.100
   H+ + NADPH + 3-Oxooctadecanoyl-[acyl-carrier protein] <-> NADP + R-3-Hydroxyoctadecanoyl-acyl-carrierprotein-  (cytosol)
   Genes: QQR32060_1

38. 3-hydroxyacyl-[acyl-carrier-protein] dehydratase (n-C18:0), EC 4.2.1.59, 4.2.1.58, 4.2.1.60, 4.2.1.61
   R-3-Hydroxyoctadecanoyl-acyl-carrierprotein- -> H2O + trans-octadec-2-enoyl-[acyl-carrier protein]  (cytosol)

39. b-ketoacyl synthetase (Iso-C14:0), EC 2.3.1.179, 2.3.1.41
   12 H+ + 8 NADPH + 4 Malonyl-acyl-carrierprotein- + Iso-C6:0 ACP -> 4 CO2 + 4 H2O + 8 NADP + 4 ACP + Iso-C14:0 ACP  (cytosol)
   Genes: QQR28498_1

40. b-ketoacyl synthetase (Iso-C15:0), EC 2.3.1.179, 2.3.1.41
   12 H+ + 8 NADPH + 4 Malonyl-acyl-carrierprotein- + Iso-C7:0 ACP -> 4 CO2 + 4 H2O + 8 NADP + 4 ACP + iso-C15:0 ACP  (cytosol)
   Genes: QQR28498_1

41. b-ketoacyl synthetase (C15:0), EC 2.3.1.179, 2.3.1.41
   15 H+ + 10 NADPH + 5 Malonyl-acyl-carrierprotein- + Fatty Acid (n-C5:0 ACP) -> 5 CO2 + 5 H2O + 10 NADP + 5 ACP + pentadecanoyl-ACP (n-C15:0ACP)  (cytosol)
   Genes: QQR28498_1

42. b-ketoacyl synthetase (Iso-C16:0), EC 2.3.1.179, 2.3.1.41
   15 H+ + 10 NADPH + 5 Malonyl-acyl-carrierprotein- + Iso-C6:0 ACP -> 5 CO2 + 5 H2O + 10 NADP + 5 ACP + Iso-C16:0 ACP  (cytosol)
   Genes: QQR28498_1

43. b-ketoacyl synthetase (C17:0), EC 2.3.1.179, 2.3.1.41
   18 H+ + 12 NADPH + 6 Malonyl-acyl-carrierprotein- + Fatty Acid (n-C5:0 ACP) -> 6 CO2 + 6 H2O + 12 NADP + 6 ACP + heptadecanoyl-ACP (n-C17:0ACP)  (cytosol)
   Genes: QQR28498_1

44. MALONYL-ACPDECARBOX-RXN, EC 2.3.1.179, 2.3.1.41
   H+ + Malonyl-acyl-carrierprotein- -> CO2 + Acetyl-ACP  (cytosol)
   Genes: QQR28498_1

45. (3R)-3-Hydroxybutanoyl-[acyl-carrier-protein] hydro-lyase, EC 4.2.1.59, 4.2.1.58, 4.2.1.60, 4.2.1.61
   (R)-3-Hydroxybutanoyl-[acyl-carrier protein] -> H2O + But-2-enoyl-[acyl-carrier protein]  (cytosol)

46. Butyryl-[acyl-carrier protein]:malonyl-CoA C-acyltransferase(decarboxylating, oxoacyl- and enoyl-reducing), EC 1.3.1.9
   H+ + NADH + But-2-enoyl-[acyl-carrier protein] -> NAD + Butyryl-ACP  (cytosol)
   Genes: QQR28500_1 or QQR29184_1

47. 3-hydroxyacyl-[acyl-carrier-protein] dehydratase (n-C4:0), EC 4.2.1.59, 4.2.1.58, 4.2.1.60, 4.2.1.61
   (R)-3-Hydroxyacyl-[acyl-carrier protein] <-> H2O + But-2-enoyl-[acyl-carrier protein]  (cytosol)

48. (3R)-3-Hydroxybutanoyl-[acyl-carrier-protein] hydro-lyase, EC 2.3.1.86
   D-3-Hydroxyhexanoyl-[acp] <-> H2O + (2E)-Hexenoyl-[acp]  (cytosol)
   Genes: QQR29184_1

49. Hexanoyl-[acyl-carrier protein]:malonyl-CoA C-acyltransferase(decarboxylating, oxoacyl- and enoyl-reducing), EC 1.3.1.9
   H+ + NADH + (2E)-Hexenoyl-[acp] -> NAD + Hexanoyl-ACP  (cytosol)
   Genes: QQR28500_1 or QQR29184_1

50. (3R)-3-Hydroxypalmitoyl-[acyl-carrier-protein] hydro-lyase, EC 2.3.1.86
   R-3-hydroxypalmitoyl-acyl-carrierprotein- <-> H2O + (2E)-Hexadecenoyl-[acp]  (cytosol)
   Genes: QQR29184_1

51. Hexadecanoyl-[acyl-carrier protein]:malonyl-CoA C-acyltransferase(decarboxylating, oxoacyl- and enoyl-reducing), EC 1.3.1.9
   H+ + NADH + (2E)-Hexadecenoyl-[acp] -> NAD + hexadecanoyl-acp  (cytosol)
   Genes: QQR28500_1 or QQR29184_1

52. trans hexadecenoyl-[acp] reductase, EC 1.3.1.9
   H+ + NADH + (2E)-Hexadecenoyl-[acp] -> NAD + Palmitoyl-ACP  (cytosol)
   Genes: QQR28500_1

53. (3R)-3-Hydroxybutanoyl-[acyl-carrier-protein] hydro-lyase, EC 2.3.1.86
   (R)-3-Hydroxyoctanoyl-[acyl-carrier protein] -> H2O + (2E)-Octenoyl-[acp]  (cytosol)
   Genes: QQR29184_1

54. Octanoyl-[acyl-carrier protein]:malonyl-CoA C-acyltransferase(decarboxylating, oxoacyl- and enoyl-reducing), EC 1.3.1.9
   H+ + NADH + (2E)-Octenoyl-[acp] -> NAD + Octanoyl-ACP  (cytosol)
   Genes: QQR28500_1 or QQR29184_1

55. (3R)-3-Hydroxypalmitoyl-[acyl-carrier-protein] hydro-lyase, EC 2.3.1.86
   HMA <-> H2O + (2E)-Tetradecenoyl-[acp]  (cytosol)
   Genes: QQR29184_1

56. Tetradecanoyl-[acyl-carrier protein]:malonyl-CoA C-acyltransferase(decarboxylating, oxoacyl- and enoyl-reducing), EC 1.3.1.9
   H+ + NADH + (2E)-Tetradecenoyl-[acp] -> NAD + Myristoyl-ACP  (cytosol)
   Genes: QQR28500_1 or QQR29184_1

57. acyl-[acyl-carrier-protein]:NAD+ oxidoreductase, EC 1.3.1.9
   H+ + NADH + trans-2,3-Dehydroacyl-[acyl-carrier protein] -> NAD + Acyl-[acyl-carrier protein]  (cytosol)
   Genes: QQR28500_1

58. (3R)-3-Hydroxypalmitoyl-[acyl-carrier protein] hydro-lyase, EC 4.2.1.59, 4.2.1.58, 4.2.1.60, 4.2.1.61
   R-3-hydroxypalmitoyl-acyl-carrierprotein- <-> H2O + 2-Hexadecenoyl-[acyl-carrier protein]  (cytosol)

59. rxn07579, EC 1.3.1.9
   H+ + NADH + (2E)-Octadecenoyl-[acp] -> NAD + Stearoyl-[acyl-carrier protein]  (cytosol)
   Genes: QQR28500_1